GCA_001025215.1 (dienerlab/2026_strain_course): trehalose degradation IV
Organism: an organism or community that the file does not name
37 reactions and 1 gene.

- D-Glucose + ATP => H+ + ADP + D-glucose-6-phosphate in the cytosol. ATP:D-glucose 6-phosphotransferase (EC 2.7.1.1, 2.7.1.2), encoded by AP012330_1_1064.
- D-Glucose + ITP => H+ + D-glucose-6-phosphate + IDP in the cytosol. ITP:D-glucose 6-phosphotransferase (EC 2.7.1.1, 2.7.1.2), encoded by AP012330_1_1064.
- ATP + D-Fructose => H+ + ADP + D-fructose-6-phosphate in the cytosol. ATP:D-fructose 6-phosphotransferase (EC 2.7.1.1, 2.7.1.2), encoded by AP012330_1_1064.
- D-Fructose + ITP => H+ + IDP + D-fructose-6-phosphate in the cytosol. ITP:D-fructose 6-phosphotransferase (EC 2.7.1.1, 2.7.1.2), encoded by AP012330_1_1064.
- D-Glucose + dATP => H+ + D-glucose-6-phosphate + dADP in the cytosol. dATP:D-glucose 6-phosphotransferase (EC 2.7.1.1, 2.7.1.2), encoded by AP012330_1_1064.
- D-Fructose + dATP => H+ + D-fructose-6-phosphate + dADP in the cytosol. dATP:D-fructose 6-phosphotransferase (EC 2.7.1.1, 2.7.1.2), encoded by AP012330_1_1064.
- ATP + D-Mannose => H+ + ADP + D-mannose-6-phosphate in the cytosol. ATP:D-mannose 6-phosphotransferase (EC 2.7.1.1, 2.7.1.2), encoded by AP012330_1_1064.
- ITP + D-Mannose => H+ + IDP + D-mannose-6-phosphate in the cytosol. ITP:D-mannose 6-phosphotransferase (EC 2.7.1.1, 2.7.1.2), encoded by AP012330_1_1064.
- dATP + D-Mannose => H+ + dADP + D-mannose-6-phosphate in the cytosol. dATP:D-mannose 6-phosphotransferase (EC 2.7.1.1, 2.7.1.2), encoded by AP012330_1_1064.
- beta-D-Glucose + ATP => H+ + ADP + beta-D-Glucose 6-phosphate in the cytosol. ATP:beta-D-glucose 6-phosphotransferase (EC 2.7.1.1, 2.7.1.2), encoded by AP012330_1_1064.
- ATP + GLUM => H+ + ADP + D-Glucosamine phosphate in the cytosol. ATP:D-glucosamine 6-phosphotransferase (EC 2.7.1.1, 2.7.1.2), encoded by AP012330_1_1064.
- ITP + GLUM => H+ + IDP + D-Glucosamine phosphate in the cytosol. ITP:D-glucosamine 6-phosphotransferase (EC 2.7.1.1, 2.7.1.2), encoded by AP012330_1_1064.
- dATP + GLUM => H+ + D-Glucosamine phosphate + dADP in the cytosol. dATP:D-glucosamine 6-phosphotransferase (EC 2.7.1.1, 2.7.1.2), encoded by AP012330_1_1064.
- ATP + D-Hexose => ADP + D-Hexose 6-phosphate in the cytosol. ATP:D-hexose 6-phosphotransferase (EC 2.7.1.1, 2.7.1.2), encoded by AP012330_1_1064.
- ITP + D-Hexose => IDP + D-Hexose 6-phosphate in the cytosol. ITP:D-hexose 6-phosphotransferase (EC 2.7.1.1, 2.7.1.2), encoded by AP012330_1_1064.
- dATP + D-Hexose => dADP + D-Hexose 6-phosphate in the cytosol. dATP:D-hexose 6-phosphotransferase (EC 2.7.1.1, 2.7.1.2), encoded by AP012330_1_1064.
- ATP + Sorbitol => H+ + ADP + Sorbitol 6-phosphate in the cytosol. ATP:D-hexose 6-phosphotransferase (EC 2.7.1.1, 2.7.1.2), encoded by AP012330_1_1064.
- ITP + Sorbitol => H+ + IDP + Sorbitol 6-phosphate in the cytosol. ITP:D-hexose 6-phosphotransferase (EC 2.7.1.1, 2.7.1.2), encoded by AP012330_1_1064.
- Sorbitol + dATP => H+ + dADP + Sorbitol 6-phosphate in the cytosol. dATP:D-hexose 6-phosphotransferase (EC 2.7.1.1, 2.7.1.2), encoded by AP012330_1_1064.
- ITP + ALPHA-D-GLUCOSE => H+ + IDP + 6-O-phosphonato-alpha-D-glucopyranose in the cytosol. ITP:D-glucose 6-phosphotransferase (EC 2.7.1.1, 2.7.1.2), encoded by AP012330_1_1064.
- beta-D-Glucose + ITP => H+ + IDP + beta-D-Glucose 6-phosphate in the cytosol. ITP:D-glucose 6-phosphotransferase (EC 2.7.1.1, 2.7.1.2), encoded by AP012330_1_1064.
- ATP + D-Fructose => H+ + ADP + 6-O-phosphonato-beta-D-fructofuranose in the cytosol. ATP:D-fructose 6-phosphotransferase (EC 2.7.1.1, 2.7.1.2), encoded by AP012330_1_1064.
- D-Fructose + ITP => H+ + IDP + 6-O-phosphonato-beta-D-fructofuranose in the cytosol. ITP:D-fructose 6-phosphotransferase (EC 2.7.1.1, 2.7.1.2), encoded by AP012330_1_1064.
- dATP + ALPHA-D-GLUCOSE => H+ + dADP + 6-O-phosphonato-alpha-D-glucopyranose in the cytosol. dATP:D-glucose 6-phosphotransferase (EC 2.7.1.1, 2.7.1.2), encoded by AP012330_1_1064.
- beta-D-Glucose + dATP => H+ + dADP + beta-D-Glucose 6-phosphate in the cytosol. dATP:D-glucose 6-phosphotransferase (EC 2.7.1.1, 2.7.1.2), encoded by AP012330_1_1064.
- D-Fructose + dATP => H+ + dADP + 6-O-phosphonato-beta-D-fructofuranose in the cytosol. dATP:D-fructose 6-phosphotransferase (EC 2.7.1.1, 2.7.1.2), encoded by AP012330_1_1064.
- ATP + ALPHA-D-MANNOSE => H+ + ADP + D-mannose-6-phosphate in the cytosol. ATP:D-mannose 6-phosphotransferase (EC 2.7.1.1, 2.7.1.2), encoded by AP012330_1_1064.
- ATP + beta-D-Mannose => H+ + ADP + D-mannose-6-phosphate in the cytosol. ATP:D-mannose 6-phosphotransferase (EC 2.7.1.1, 2.7.1.2), encoded by AP012330_1_1064.
- ITP + ALPHA-D-MANNOSE => H+ + IDP + D-mannose-6-phosphate in the cytosol. ITP:D-mannose 6-phosphotransferase (EC 2.7.1.1, 2.7.1.2), encoded by AP012330_1_1064.
- ITP + beta-D-Mannose => H+ + IDP + D-mannose-6-phosphate in the cytosol. ITP:D-mannose 6-phosphotransferase (EC 2.7.1.1, 2.7.1.2), encoded by AP012330_1_1064.
- dATP + ALPHA-D-MANNOSE => H+ + dADP + D-mannose-6-phosphate in the cytosol. dATP:D-mannose 6-phosphotransferase (EC 2.7.1.1, 2.7.1.2), encoded by AP012330_1_1064.
- dATP + beta-D-Mannose => H+ + dADP + D-mannose-6-phosphate in the cytosol. dATP:D-mannose 6-phosphotransferase (EC 2.7.1.1, 2.7.1.2), encoded by AP012330_1_1064.
- ATP + ALPHA-D-GLUCOSE => H+ + ADP + 6-O-phosphonato-alpha-D-glucopyranose in the cytosol. ATP:alpha-D-glucose 6-phosphotransferase (EC 2.7.1.1, 2.7.1.2), encoded by AP012330_1_1064.
- ATP + beta-D-Glucosamine => H+ + ADP + D-Glucosamine phosphate in the cytosol. ATP:D-glucosamine 6-phosphotransferase (EC 2.7.1.1, 2.7.1.2), encoded by AP012330_1_1064.
- ITP + beta-D-Glucosamine => H+ + IDP + D-Glucosamine phosphate in the cytosol. ITP:D-glucosamine 6-phosphotransferase (EC 2.7.1.1, 2.7.1.2), encoded by AP012330_1_1064.
- dATP + beta-D-Glucosamine => H+ + D-Glucosamine phosphate + dADP in the cytosol. dATP:D-glucosamine 6-phosphotransferase (EC 2.7.1.1, 2.7.1.2), encoded by AP012330_1_1064.
- ATP + FRUCTOSE => H+ + ADP + 6-O-phosphonato-beta-D-fructofuranose in the cytosol. ATP:D-fructose 6-phosphotransferase (EC 2.7.1.1, 2.7.1.2), encoded by AP012330_1_1064.